AGORA2 Helicobacter pylori HP260ASii: Urea cycle
Organism: Helicobacter pylori HP260ASii
5 reactions and 8 genes.
Reactions are grouped by the subsystem they have in other AGORA2 strains.

- L-arginine + Water -> Ornithine + Urea in the cytoplasm. Arginase (EC 3.5.3.1), encoded by WP_001952478.1 or HMPREF1450_RS10025.
- L-arginine + Glycine <-> guanidinoacetic acid + Ornithine in the cytoplasm. Glycine Amidinotransferase, Cytosolic (EC 2.1.4.1), encoded by WP_001952013.1 or HMPREF1450_RS03915.
- proton + Ornithine -> Carbon dioxide + Putrescine in the cytoplasm. Ornithine Decarboxylase (EC 4.1.1.17), encoded by WP_001952306.1 or HMPREF1450_RS08800.
- S-Adenosylmethioninamine + Putrescine -> 5-Methylthioadenosine + proton + Spermidine in the cytoplasm. Spermidine Synthase (EC 2.5.1.16), encoded by WP_001952900.1 or HMPREF1450_RS06975.
- L-Glutamate 5-semialdehyde -> 1-Pyrroline-5-carboxylate + Water + proton in the cytoplasm. L-Glutamate 5-Semialdehyde Dehydratase (Spontaneous), no gene assigned.